Organism: Bos taurus
Category: Metabolite Pathway / Metabolic
Propagated by homology from SMP0034712

## Description
A triglyceride (TG, triacylglycerol, TAG, or triacylglyceride) is an ester derived from glycerol and three fatty acids. Triglycerides are the main constituents of body fat in humans and other animals, as well as vegetable fat. They are also present in the blood to enable the bidirectional transference of adipose fat and blood glucose from the liver, and are a major component of human skin oils. (Wikipedia) De novo biosynthesis of triglycerides is also known as the phosphatidic acid pathway, and it is mainly associated with the liver and adipose tissue. All membrane-localized enzymes are coloured dark green in the image. First, dihydroxyacetone phosphate (or glycerone phosphate) from glycolysis is used by the cytosolic enzyme glycerol-3-phosphate dehydrogenase [NAD(+)] to synthesize sn-glycerol 3-phosphate. Second, the mitochondrial outer membrane enzyme glycerol-3-phosphate acyltransferase esterifies an acyl-group to the sn-1 position of sn-glycerol 3-phosphate to form 1-acyl-sn-glycerol 3-phosphate (lysophosphatidic acid or LPA). The next three steps are localized to the endoplasmic reticulum membrane. The enzyme 1-acyl-sn-glycerol-3-phosphate acyltransferase converts LPA into phosphatidic acid (1,2-diacyl-sn-glycerol 3-phosphate) by esterifying an acyl-group to the sn-2 position of the glycerol backbone. Next, magnesium-dependent phosphatidate phosphatase catalyzes the conversion of phosphatidic acid into diacylglycerol. Last, the enzyme diacylglycerol O-acyltransferase synthesizes triacylglycerol from diacylglycerol and a fatty acyl-CoA.

## Proteins
Glycerol-3-phosphate dehydrogenase [NAD(+)], cytoplasmic (GPD1, Q5EA88)

## Metabolites
Arachidonyl-CoA; Coenzyme A; DG(20:2(11Z,14Z)/20:4(5Z,8Z,11Z,14Z)/0:0); Dihydroxyacetone phosphate; Eicosadienoyl-CoA; Glycerol 3-phosphate; Hydrogen Ion; LysoPA(20:2(11Z,14Z)/0:0); NAD; NADH; PA(20:2(11Z,14Z)/20:4(5Z,8Z,11Z,14Z)); Phosphate; TG(20:2(11Z,14Z)/20:4(5Z,8Z,11Z,14Z)/18:3(9Z,12Z,15Z)); Water; α-Linolenoyl-CoA

## Reactions among these elements
1. Dihydroxyacetone phosphate + NADH => Glycerol 3-phosphate + NAD; catalyst: Glycerol-3-phosphate dehydrogenase [NAD(+)], cytoplasmic (GPD1)
2. Eicosadienoyl-CoA + Glycerol 3-phosphate => Coenzyme A + LysoPA(20:2(11Z,14Z)/0:0); catalyst: Glycerol-3-phosphate acyltransferase (GNPAT)
3. LysoPA(20:2(11Z,14Z)/0:0) + Arachidonyl-CoA => Coenzyme A + PA(20:2(11Z,14Z)/20:4(5Z,8Z,11Z,14Z)); catalyst: 1-Acyl-sn-glycerol-3-phosphate acyltransferase (AGPAT1)
4. PA(20:2(11Z,14Z)/20:4(5Z,8Z,11Z,14Z)) + Water => DG(20:2(11Z,14Z)/20:4(5Z,8Z,11Z,14Z)/0:0) + Phosphate; catalyst: Phosphatidate phosphatase
5. DG(20:2(11Z,14Z)/20:4(5Z,8Z,11Z,14Z)/0:0) + α-Linolenoyl-CoA => TG(20:2(11Z,14Z)/20:4(5Z,8Z,11Z,14Z)/18:3(9Z,12Z,15Z)) + Coenzyme A; catalyst: Diacylglycerol O-acyltransferase

## References
PMID 16305752, PMID 16276094, PMID 11860120, PMID 19393038, PMID 11827942, PMID 12077321

Pathway: De Novo Triacylglycerol Biosynthesis TG(20:2(11Z,14Z)/20:4(5Z,8Z,11Z,14Z)/18:3(9Z,12Z,15Z)) (SMP0160334)